One subsystem of Generated by homology with MetaCyc database (JunGeng/Microbiota-D3), a genome-scale metabolic model of Limosilactobacillus fermentum IFO 3956: 3 reactions and 3 genes.

reaction | equation | compartment | EC | gene rule | PMID
glucose-6-phosphate dehydrogenase;glucose-6-phosphate 1-dehydrogenase;NADP+-dependent glucose-6-phosphate dehydrogenase | D-glucose-6-phosphate + NADP+ -> 6-phospho D-glucono-1,5-lactone + NADPH + H+ | system | 1.1.1.49 | zwf [WP_003685507.1] | -
6-phosphogluconolactonase | 6-phospho D-glucono-1,5-lactone + H2O -> D-gluconate 6-phosphate + H+ | system | 3.1.1.31 | WP_012390993.1 | -
6-phosphogluconate dehydrogenase, decarboxylating;6-phosphogluconate dehydrogenase (decarboxylating) | D-gluconate 6-phosphate + NADP+ -> CO2 + NADPH + D-ribulose 5-phosphate | system | 1.1.1.44 | WP_012391767.1 | -

Subsystem: pentose phosphate pathway (oxidative branch) I